Histidine metabolism - Lacticaseibacillus paracasei subsp. paracasei
KEGG pathway lpap00340
Organism: Lacticaseibacillus paracasei subsp. paracasei (Prokaryotes > Bacteria > Bacilli > Lacticaseibacillus)
The steps and any description are KEGG's general ones. This genome's genes are matched to them by orthology.
Class: Metabolism > Amino acid metabolism

Histidine biosynthesis, PRPP => histidine (module M00026, complete in this genome):
1. 5-Phospho-alpha-D-ribose 1-diphosphate <=> 1-(5-Phospho-D-ribosyl)-ATP. 1-(5-Phospho-D-ribosyl)-ATP + Diphosphate <=> ATP + 5-Phospho-alpha-D-ribose 1-diphosphate (R01071, EC 2.4.2.17). Catalysed by ATP phosphoribosyltransferase: LBPC_1357; ATP phosphoribosyltransferase regulatory subunit: LBPC_1358.
2. 1-(5-Phospho-D-ribosyl)-ATP => Phosphoribosyl-AMP. 1-(5-Phospho-D-ribosyl)-ATP + H2O <=> Phosphoribosyl-AMP + Diphosphate (R04035, EC 3.6.1.31). Catalysed by phosphoribosyl-ATP pyrophosphohydrolase: LBPC_1350.
3. Phosphoribosyl-AMP => 5-(5-Phospho-D-ribosylaminoformimino)-1-(5-phosphoribosyl)-imidazole-4-carboxamide. Phosphoribosyl-AMP + H2O <=> 5-(5-Phospho-D-ribosylaminoformimino)-1-(5-phosphoribosyl)-imidazole-4-carboxamide (R04037, EC 3.5.4.19). Catalysed by phosphoribosyl-AMP cyclohydrolase: LBPC_1351.
4. 5-(5-Phospho-D-ribosylaminoformimino)-1-(5-phosphoribosyl)-imidazole-4-carboxamide <=> N-(5'-Phospho-D-1'-ribulosylformimino)-5-amino-1-(5''-phospho-D-ribosyl)-4-imidazolecarboxamide (R04640, EC 5.3.1.16). Catalysed by phosphoribosylformimino-5-aminoimidazole carboxamide ribotide isomerase: LBPC_1353.
5. N-(5'-Phospho-D-1'-ribulosylformimino)-5-amino-1-(5''-phospho-D-ribosyl)-4-imidazolecarboxamide => D-erythro-1-(Imidazol-4-yl)glycerol 3-phosphate. N-(5'-Phospho-D-1'-ribulosylformimino)-5-amino-1-(5''-phospho-D-ribosyl)-4-imidazolecarboxamide + L-Glutamine <=> D-erythro-1-(Imidazol-4-yl)glycerol 3-phosphate + 1-(5'-Phosphoribosyl)-5-amino-4-imidazolecarboxamide + L-Glutamate (R04558, EC 4.3.2.10). Catalysed by imidazole glycerol-phosphate synthase subunit HisF: LBPC_1352; imidazole glycerol-phosphate synthase subunit HisH: LBPC_1354.
6. D-erythro-1-(Imidazol-4-yl)glycerol 3-phosphate => 3-(Imidazol-4-yl)-2-oxopropyl phosphate. D-erythro-1-(Imidazol-4-yl)glycerol 3-phosphate <=> 3-(Imidazol-4-yl)-2-oxopropyl phosphate + H2O (R03457, EC 4.2.1.19). Catalysed by imidazoleglycerol-phosphate dehydratase: LBPC_1355.
7. 3-(Imidazol-4-yl)-2-oxopropyl phosphate <=> L-Histidinol phosphate. L-Histidinol phosphate + 2-Oxoglutarate <=> 3-(Imidazol-4-yl)-2-oxopropyl phosphate + L-Glutamate (R03243, EC 2.6.1.9). Catalysed by histidinol-phosphate aminotransferase: LBPC_1349, LBPC_1359.
8. L-Histidinol phosphate => L-Histidinol. L-Histidinol phosphate + H2O <=> L-Histidinol + Orthophosphate (R03013, EC 3.1.3.15). Catalysed by histidinol-phosphatase (PHP family): LBPC_1130.
9. L-Histidinol => L-Histidinal. L-Histidinol + NAD+ <=> L-Histidinal + NADH + H+ (R03012, EC 1.1.1.23). Catalysed by histidinol dehydrogenase: LBPC_1356.
10. L-Histidinal => L-Histidine. L-Histidinal + H2O + NAD+ <=> L-Histidine + NADH + H+ (R01163, EC 1.1.1.23). Catalysed by histidinol dehydrogenase: LBPC_1356.

Modules complete in this genome:
  Histidine biosynthesis, PRPP => histidine (M00026)
